GCF_964250425.1 (pascalaldo/bigg_models_data): Glycolysis / Gluconeogenesis
Organism: an organism or community that the file does not name
25 reactions and 39 genes.
The model file names no subsystems; reactions are grouped by the subsystem or pathway that their identifiers have in BiGG, VMH, KEGG or MetaCyc, so a group may be only a fragment of its pathway.

reaction | equation | compartment | EC | gene rule | PMID
6-phospho-beta-glucosidase | H2O + Salicin 6-phosphate <=> 2-(Hydroxymethyl)phenol + D-Glucose 6-phosphate | cytosol | 3.2.1.86 | CLOINNGCF_964250425_08110 | -
Glucose-6-phosphate phosphatase | D-Glucose 6-phosphate + H2O => D-Glucose + Phosphate | cytosol | 3.1.3.58, 3.1.3.9 | CLOINNGCF_964250425_03050 or CLOINNGCF_964250425_03985 or CLOINNGCF_964250425_12670 or CLOINNGCF_964250425_14210 | -
Aldose 1-epimerase (glucose) | D-Glucose (glc__bD_c) <=> D-Glucose (glc__D_c) | cytosol | - | CLOINNGCF_964250425_15725 | -
GalMr_2 | Alpha D-glucose <=> D-Glucose | cytosol | - | CLOINNGCF_964250425_18570 | -
Hexokinase (D-glucose:ATP) | ATP + D-Glucose => ADP + D-Glucose 6-phosphate + H+ | cytosol | 2.7.1.1, 2.7.1.2 | CLOINNGCF_964250425_02970 or CLOINNGCF_964250425_14275 | -
Glucose-6-phosphate isomerase | D-Glucose 6-phosphate <=> D-Fructose 6-phosphate | cytosol | 5.3.1.9 | CLOINNGCF_964250425_09935 or CLOINNGCF_964250425_15925 | -
Glucose 6 phosphate isomerase | Beta D glucose 6 phosphate <=> D-Fructose 6-phosphate | cytosol | 5.3.1.9 | CLOINNGCF_964250425_09935 | -
Phosphofructokinase | ATP + D-Fructose 6-phosphate => ADP + D-Fructose 1,6-bisphosphate + H+ | cytosol | 2.7.1.11 | CLOINNGCF_964250425_02740 or CLOINNGCF_964250425_14340 | -
Fructose-bisphosphate aldolase | D-Fructose 1,6-bisphosphate <=> Dihydroxyacetone phosphate + Glyceraldehyde 3-phosphate | cytosol | 4.1.2.13 | CLOINNGCF_964250425_04765 or CLOINNGCF_964250425_08240 or CLOINNGCF_964250425_11250 or CLOINNGCF_964250425_12390 or CLOINNGCF_964250425_12560 or CLOINNGCF_964250425_13330 or CLOINNGCF_964250425_16725 or CLOINNGCF_964250425_16780 | -
Triose-phosphate isomerase | Dihydroxyacetone phosphate <=> Glyceraldehyde 3-phosphate | cytosol | 5.3.1.1 | CLOINNGCF_964250425_16990 or CLOINNGCF_964250425_16995 | -
Glyceraldehyde-3-phosphate dehydrogenase | Glyceraldehyde 3-phosphate + NAD+ + Phosphate <=> 3-Phospho-D-glyceroyl phosphate + H+ + NADH | cytosol | 1.2.1.12, 1.2.1.59 | CLOINNGCF_964250425_18955 | -
Glyceraldehyde-3-phosphate dehydrogenase (NAD(P)+) (phosphorylating) | 3-Phospho-D-glyceroyl phosphate + H+ + NADPH => Glyceraldehyde 3-phosphate + NADP+ + Phosphate | cytosol | 1.2.1.13, 1.2.1.59 | CLOINNGCF_964250425_18955 | -
Phosphoglycerate kinase | 3-Phospho-D-glycerate + ATP <=> 3-Phospho-D-glyceroyl phosphate + ADP | cytosol | 2.7.2.3 | CLOINNGCF_964250425_16995 | -
Fructose-bisphosphatase | D-Fructose 1,6-bisphosphate + H2O => D-Fructose 6-phosphate + Phosphate | cytosol | 3.1.3.11 | CLOINNGCF_964250425_18545 | -
Glucose-6-phosphateisomerase,glycosome | Alpha-D-glucose 6 phosphate <=> D-Fructose 6-phosphate | cytosol | - | CLOINNGCF_964250425_09935 | -
Enolase | D-Glycerate 2-phosphate <=> H2O + Phosphoenolpyruvate | cytosol | 4.2.1.11 | CLOINNGCF_964250425_18895 | -
Pyruvate kinase | ADP + H+ + Phosphoenolpyruvate => ATP + Pyruvate | cytosol | 2.7.1.40 | CLOINNGCF_964250425_01295 or CLOINNGCF_964250425_14335 | -
L-lactate dehydrogenase | L-Lactate + NAD+ <=> H+ + NADH + Pyruvate | cytosol | 1.1.1.27 | CLOINNGCF_964250425_07380 | -
Pyruvate-ferredoxin oxidoreductase | CoA + 2 Oxidized ferredoxin + Pyruvate => Acetyl-CoA + CO2 + 2 Reduced ferredoxin + H+ | cytosol | 1.2.7.1, 1.2.7.11 | CLOINNGCF_964250425_18440 | -
Glucose-1-phosphatase | D-Glucose 1-phosphate + H2O => D-Glucose + Phosphate | cytosol | 3.1.3.10 | CLOINNGCF_964250425_12670 or CLOINNGCF_964250425_16320 or CLOINNGCF_964250425_18545 | -
Glucose-1-phosphate adenylyltransferase | ATP + D-Glucose 1-phosphate + H+ => ADPglucose + Diphosphate | cytosol | 2.7.7.27 | CLOINNGCF_964250425_13450 or CLOINNGCF_964250425_13455 or CLOINNGCF_964250425_14760 or (CLOINNGCF_964250425_13450 and CLOINNGCF_964250425_13455) | -
Glucokinase/hexokinase (glc-A) | ATP + Alpha D-glucose => ADP + Alpha-D-glucose 6 phosphate + H+ | cytosol | - | CLOINNGCF_964250425_02970 | -
Phosphoglycerate mutase | D-Glycerate 2-phosphate <=> 3-Phospho-D-glycerate | cytosol | 5.4.2.1, 5.4.2.11, 5.4.2.12 | CLOINNGCF_964250425_02930 or CLOINNGCF_964250425_04470 or CLOINNGCF_964250425_09755 or CLOINNGCF_964250425_12445 | -
1,4-alpha-glucan branching enzyme (glycogen -> bglycogen) | Glycogen C6H10O5 => Branching glycogen | cytosol | 2.4.1.18 | CLOINNGCF_964250425_17175 | -
Glycogen debranching enzyme (bglycogen -> glycogen) | Branching glycogen => Glycogen C6H10O5 | cytosol | 2.4.1.18 | - | -